Clostridium difficile R20291 (csbl/Jenior_CdifficileGENRE_2021): Glycine, serine and threonine metabolism
Organism: Clostridioides difficile R20291
3 reactions and 4 genes.
The model file names no subsystems; reactions are grouped by the subsystem or pathway that their identifiers have in BiGG, VMH, KEGG or MetaCyc, so a group may be only a fragment of its pathway.

reaction | equation | compartment | EC | gene rule | PMID
L-threonine ammonia-lyase (2-oxobutanoate-forming) | L-Threonine => NH3 + 2-Oxobutyrate | cytosol | 4.3.1.19 | 645463.3.peg.2565 | -
L-threonine acetaldehyde-lyase (glycine-forming) | L-Threonine <=> Glycine + Acetaldehyde | cytosol | 4.1.2.5 | 645463.3.peg.2638 | -
5,10-Methylenetetrahydrofolate:glycine hydroxymethyltransferase | H2O + Glycine + 5-10-Methylenetetrahydrofolate <=> L-Serine + Tetrahydrofolate | cytosol | 2.1.2.1 | 645463.3.peg.2775 or 645463.3.peg.2887 | -